S1SBMLmodel (MolecularBioinformatics/NAD-GSMM): Tyrosine degradation
Organism: Homo sapiens
6 reactions and 6 genes.

1. TYRTA L-Tyrosine + 2-Oxoglutarate --> 3-(4-Hydroxyphenyl)pyruvate + L-Glutamate, EC 2.6.1.1, 2.6.1.5
   2-Oxoglutarate + L-Tyrosine <-> 3-(4-Hydroxyphenyl)pyruvate + L-Glutamate  (unknownCompartment1)
   Genes: GOT1

2. 34HPPOR 3-(4-Hydroxyphenyl)pyruvate + Oxygen --> Homogentisate + CO2, EC 1.13.11.27
   3-(4-Hydroxyphenyl)pyruvate + Oxygen -> CO2 + Homogentisate  (unknownCompartment1)
   Genes: HPD

3. HGNTOR Homogentisate + Oxygen --> 4-Maleylacetoacetate, EC 1.13.11.5
   Homogentisate + Oxygen -> 4-Maleylacetoacetate + H  (unknownCompartment1)
   Genes: HGD

4. MACACI 4-Maleylacetoacetate --> 4-Fumarylacetoacetate, EC 5.2.1.2
   4-Maleylacetoacetate -> 4-Fumarylacetoacetate  (unknownCompartment1)
   Genes: GSTZ1

5. FUMAC 4-Fumarylacetoacetate + H2O --> Acetoacetate + Fumarate, EC 3.7.1.2
   4-Fumarylacetoacetate + H2O -> Acetoacetate + Fumarate + H  (unknownCompartment1)
   Genes: FAH

6. TYRTB MitoCore L-Tyrosine + H2O + Oxygen --> 3-(4-Hydroxyphenyl)pyruvate + Ammonia + Hydrogen peroxide, EC 1.4.3.2
   H2O + Oxygen + L-Tyrosine -> 3-(4-Hydroxyphenyl)pyruvate + Hydrogen peroxide + Ammonia  (unknownCompartment1)
   Genes: IL4I1

Genes: GOT1, IL4I1, HPD, HGD, GSTZ1, FAH